One subsystem of AGORA2 Campylobacter coli LMG 9854, a genome-scale metabolic model of Campylobacter coli LMG 9854, version 2.01: 25 reactions and 28 genes.

1. R07384
   CMP + 2 H+ + Plasmenylethanolamine ⇌ 1-Alkenyl-2-acylglycerol + CDP-ethanolamine(1-)  (cytosol)
   Genes: CCO75_RS04440 or WP_002828370.1
   MetaNetX MNXR17268

2. Ethanolamine ammonia-lyase, EC 4.3.1.7
   Ethanolamine → Acetaldehyde + Ammonium  (cytosol)
   Genes: purB or WP_002779069.1 or CCO75_RS04985 or CCO75_RS01330 or purB
   Rhea 15316; KEGG R00749; MetaNetX MNXR97968

3. glucosamine-1-phosphate N-acetyltransferase, EC 2.3.1.157
   Acetyl-CoA + D-Glucosamine 1-phosphate → N-Acetyl-D-glucosamine 1-phosphate + CoA + H+  (cytosol)
   Genes: 887302.3.1706_5_4.peg
   MetaNetX MNXR2417

4. glutamine synthetase (uaaAgld), EC 6.3.1.2
   ATP + Ammonium + Undecaprenyl-diphospho-N-acetylmuramoyl-(N-acetylglucosamine)-L-alanyl-D-glutamyl-L-lysyl-D-alanyl-D-alanine → ADP + H+ + phosphate + Undecaprenyl-diphospho-N-acetylmuramoyl-(N-acetylglucosamine)-L-alanyl-D-glutaminyl-L-lysyl-D-alanyl-D-alanine  (cytosol)
   Genes: CCO75_RS07480
   MetaNetX MNXR83019

5. Hexadecanoyl(palmitoyl)-glycerol-3-phosphate O-acyltransferase
   Glycerol 3-phosphate + fa6coa,Iso-C16:0 CoA Isohexadecanoyl-CoA ⇌ 1-hexadecanoyl-sn-glycerol 3-phosphate + CoA  (cytosol)
   Genes: plsY or (CCO75_RS08455 and CCO75_RS08315)
   MetaNetX MNXR80496

6. phosphoglucosamine mutase, EC 5.4.2.10
   D-Glucosamine 1-phosphate ⇌ D-Glucosamine 6-phosphate  (cytosol)
   Genes: 887302.3.110_3.peg or 887302.3.791_3.peg
   MetaNetX MNXR4183

7. Stearoyl-glycerol-3-phosphate O-acyltransferase
   Glycerol 3-phosphate + Stearoyl-CoA (n-C18:0CoA) → 1-octadecanoyl-sn-glycerol 3-phosphate + CoA  (cytosol)
   Genes: plsY or (CCO75_RS08315 and CCO75_RS08455)
   MetaNetX MNXR92341

8. Tetradecanoyl-CoA(myristoyl)-glycerol-3-phosphate O-acyltransferase
   Glycerol 3-phosphate + Tetradecanoyl-CoA (n-C14:0CoA) ⇌ 1-tetradecanoyl-sn-glycerol 3-phosphate + CoA  (cytosol)
   Genes: plsY or (CCO75_RS08455 and CCO75_RS08315)
   MetaNetX MNXR28660

9. DTDP-4-Dehydrorhamnose 3, 5-Epimerase, EC 5.1.3.13
   dTDP-4-dehydro-6-deoxy-alpha-D-glucose(2-) → dTDP-4-dehydro-6-deoxy-L-mannose(2-)  (cytosol)
   MetaNetX MNXR74752

10. UDP-N-acetylenolpyruvoylglucosamine reductase, EC 1.1.1.158
   H+ + NADPH + UDP-N-acetyl-3-O-(1-carboxyvinyl)-D-glucosamine → NADP+ + UDP-N-acetylmuramate  (cytosol)
   Genes: CCO75_RS03195 or FOC43_RS07065
   MetaNetX MNXR55988

11. UDP-N-acetylmuramoyl-L-alanine synthetase, EC 6.3.2.8
   L-alanine + ATP + UDP-N-acetylmuramate → ADP + H+ + phosphate + UDP-N-acetylmuramoyl-L-alanine  (cytosol)
   Genes: CCO75_RS02715
   MetaNetX MNXR55986

12. UDP-N-acetylmuramoyl-L-alanyl-D-glutamate synthetase, EC 6.3.2.9
   ATP + D-Glutamate + UDP-N-acetylmuramoyl-L-alanine → ADP + H+ + phosphate + UDP-N-acetylmuramoyl-L-alanyl-D-glutamate  (cytosol)
   Genes: CCO75_RS04445 or WP_002815878.1
   MetaNetX MNXR5205

13. UDP-N-acetylmuramoyl-L-alanyl-D-glutamate:L-lysine ligase
   ATP + L-lysine + UDP-N-acetylmuramoyl-L-alanyl-D-glutamate ⇌ ADP + H+ + phosphate + UDP-N-acetylmuramoyl-L-alanyl-alpha-D-glutamyl-L-lysine  (cytosol)
   Genes: CCO75_RS05995 or WP_002784378.1

14. UDP-N-acetylmuramoyl-L-alanyl-D-glutamyl-meso-2,6-diaminopimelate synthetase, EC 6.3.2.13
   meso-2,6-Diaminoheptanedioate + ATP + UDP-N-acetylmuramoyl-L-alanyl-D-glutamate → ADP + H+ + phosphate + UDP-N-acetylmuramoyl-L-alanyl-D-gamma-glutamyl-meso-2,6-diaminopimelate  (cytosol)
   Genes: CCO75_RS07015 or FOC43_RS07895
   MetaNetX MNXR5186

15. UDP-N-acetylmuramoyl-L-alanyl-D-glutamyl-meso-2,6-diaminopimeloyl-D-alanyl-D-alanine synthetase, EC 6.3.2.15
   D-Alanyl-D-alanine + ATP + UDP-N-acetylmuramoyl-L-alanyl-D-gamma-glutamyl-meso-2,6-diaminopimelate → ADP + H+ + phosphate + UDP-N-acetylmuramoyl-L-alanyl-D-glutamyl-meso-2,6-diaminopimeloyl-D-alanyl-D-alanine  (cytosol)
   MetaNetX MNXR5251

16. phospho-N-acetylmuramoyl-pentapeptide-transferase (meso-2,6-diaminopimelate), EC 2.7.8.13
   Undecaprenyl phosphate + UDP-N-acetylmuramoyl-L-alanyl-D-glutamyl-meso-2,6-diaminopimeloyl-D-alanyl-D-alanine → Undecaprenyl-diphospho-N-acetylmuramoyl-L-alanyl-D-glutamyl-meso-2,6-diaminopimeloyl-D-alanyl-D-alanine + UMP  (cytosol)
   Genes: WP_002828370.1 or CCO75_RS04440
   MetaNetX MNXR4101

17. UDP-N-acetylglucosamine-N-acetylmuramyl-(pentapeptide)pyrophosphoryl-undecaprenol N-acetylglucosamine transferase, EC 2.4.1.227
   UDP-N-acetyl-alpha-D-glucosamine(2-) + Undecaprenyl-diphospho-N-acetylmuramoyl-L-alanyl-D-glutamyl-meso-2,6-diaminopimeloyl-D-alanyl-D-alanine → H+ + Undecaprenyl-diphospho-N-acetylmuramoyl-(N-acetylglucosamine)-L-ala-D-glu-meso-2,6-diaminopimeloyl-D-ala-D-ala + UDP  (cytosol)
   Genes: murG or CCO75_RS02795
   MetaNetX MNXR55985

18. glutamine synthetase (uaagmda), EC 6.3.1.2
   ATP + Ammonium + Undecaprenyl-diphospho-N-acetylmuramoyl-(N-acetylglucosamine)-L-ala-D-glu-meso-2,6-diaminopimeloyl-D-ala-D-ala → ADP + H+ + phosphate + Undecaprenyl-diphospho-N-acetylmuramoyl-(N-acetylglucosamine)-L-alanyl-D-glutaminyl-meso-2,6-diaminopimeloyl-D-alanyl-D-alanine  (cytosol)
   Genes: CCO75_RS07480
   MetaNetX MNXR83021

19. Peptidoglycan subunit synthesis
   Peptidoglycan polymer (n-1 subunits) + H+ + Undecaprenyl-diphospho-N-acetylmuramoyl-(N-acetylglucosamine)-L-ala-D-glu-meso-2,6-diaminopimeloyl-D-ala-D-ala → Peptidoglycan polymer (n subunits) + CO2 + Undecaprenyl diphosphate  (cytosol)
   Genes: CCO75_RS05585
   MetaNetX MNXR67415

20. undecaprenyl-diphosphatase, EC 3.6.1.27
   H2O + Undecaprenyl diphosphate → H+ + phosphate + Undecaprenyl phosphate  (cytosol)
   Genes: CCO75_RS04025
   MetaNetX MNXR55989

21. phospho-N-acetylmuramoyl-pentapeptide-transferase (gamma-glutamate), EC 2.7.8.13
   UDP-N-acetylmuramoyl-L-alanyl-gamma-D-glutamyl-L-lysyl-D-alanyl-D-alanine + Undecaprenyl phosphate → Undecaprenyl-diphospho-N-acetylmuramoyl-L-alanyl-gamma-D-glutamyl-L-lysyl-D-alanyl-D-alanine + UMP  (cytosol)
   Genes: WP_002828370.1 or CCO75_RS04440
   MetaNetX MNXR55822

22. UDP-N-acetylglucosamine-N-acetylmuramyl-(pentapeptide)pyrophosphoryl-undecaprenol N-acetylglucosamine transferase, EC 2.4.1.227
   Undecaprenyl-diphospho-N-acetylmuramoyl-L-alanyl-gamma-D-glutamyl-L-lysyl-D-alanyl-D-alanine + UDP-N-acetyl-alpha-D-glucosamine(2-) → H+ + Undecaprenyl-diphospho-N-acetylmuramoyl-(N-acetylglucosamine)-L-alanyl-gamma-D-glutamyl-L-lysyl-D-alanyl-D-alanine + UDP  (cytosol)
   Genes: CCO75_RS02795 or murG
   MetaNetX MNXR55984

23. glutamine synthetase (uaaGgla), EC 6.3.1.2
   ATP + Ammonium + Undecaprenyl-diphospho-N-acetylmuramoyl-(N-acetylglucosamine)-L-alanyl-gamma-D-glutamyl-L-lysyl-D-alanyl-D-alanine → ADP + H+ + phosphate + Undecaprenyl-diphospho-N-acetylmuramoyl-(N-acetylglucosamine)-L-alanyl-D-isoglutaminyl-L-lysyl-D-alanyl-D-alanine  (cytosol)
   Genes: CCO75_RS07480
   MetaNetX MNXR83020

24. Undecaprenyl diphosphate synthase, EC 2.5.1.31
   Farnesyl diphosphate + 8 Isopentenyl diphosphate → 8 Diphosphate + Undecaprenyl diphosphate  (cytosol)
   Genes: CCO75_RS04715
   MetaNetX MNXR55990

25. URFGTT, EC 2.1.1.-
   2-Octaprenyl-6-methoxy-1,4-benzoquinone + S-Adenosyl-L-methionine → 2-Octaprenyl-3-methyl-6-methoxy-1,4-benzoquinone + S-Adenosyl-L-homocysteine + H+  (cytosol)
   Genes: 887302.3.73_13.peg
   MetaNetX MNXR56039

Subsystem: Cell wall biosynthesis